Alanine and aspartate metabolism in Helicobacter pylori 908
Subsystem of AGORA2 Helicobacter pylori 908, a genome-scale metabolic model of Helicobacter pylori 908, version 2.01. It holds 8 reactions and 11 genes.
Reactions are grouped by the subsystem they have in other AGORA2 strains.

1. Alanine dehydrogenase (EC 1.4.1.1)
   L-alanine + H2O + NAD+ ⇌ H+ + NADH + Ammonium + Pyruvate  (cytoplasm)
   Genes: HP908_RS07190 or WP_000152076.1
   MetaNetX MNXR81648

2. Alanine Racemase, EC 5.1.1.1
   L-alanine ⇌ D-alanine  (cytoplasm)
   Genes: HP908_RS04460 or WP_000917970.1
   Rhea 20252; KEGG R00401; MetaNetX MNXR95693

3. D-alanine--D-alanine ligase (EC 6.3.2.4)
   2 D-alanine + ATP → ADP + D-Alanyl-D-alanine + H+ + phosphate  (cytoplasm)
   MetaNetX MNXR614

4. D-Amino acid dehydrogenase, EC 1.4.99.1
   D-alanine + FAD + H2O → FADH2 + Ammonium + Pyruvate  (cytoplasm)
   Genes: HP908_RS04470
   MetaNetX MNXR82105

5. L Aspartate ammonia ligase ADP forming
   L-aspartate + ATP + Ammonium ⇌ ADP + L-asparagine + H+ + phosphate  (cytoplasm)
   Genes: WP_001197115.1
   MetaNetX MNXR93660

6. L-Asparagine:hydroxylamine gamma-aspartyltransferase
   L-asparagine + H+ + Hydroxylamine ⇌ L-Aspartylhydroxamate + Ammonium  (cytoplasm)
   Genes: WP_000117399.1

7. L-aspartase, EC 4.3.1.1
   L-aspartate → Fumarate + Ammonium  (cytoplasm)
   Genes: HP908_RS03095 or WP_001217501.1
   Rhea 16604; KEGG R00490; MetaNetX MNXR96099

8. Aspartate Transaminase, EC 2.6.1.1
   2-Oxoglutarate + L-aspartate ⇌ L-glutamate + Oxaloacetate  (cytoplasm)
   Genes: WP_001147092.1 or HP908_RS03200
   Rhea 21827; KEGG R00355; MetaNetX MNXR96079

Genes: HP908_RS07190, WP_000152076.1, HP908_RS04460, WP_000917970.1, WP_001197115.1, HP908_RS03095, WP_001217501.1, WP_001147092.1, HP908_RS03200, HP908_RS04470, WP_000117399.1